KBase model GCF_000317305.3: Phenylalanine metabolism
Organism: Mycolicibacterium neoaurum VKM Ac-1815D
9 reactions and 16 genes.
The model file names no subsystems; reactions are grouped by the subsystem or pathway that their identifiers have in BiGG, VMH, KEGG or MetaCyc, so a group may be only a fragment of its pathway.

1. 2-phenylacetamide amidohydrolase (rxn01843_c0), EC 3.5.1.4
   H2O + H+ + 2-Phenylacetamide ⇌ NH3 + PACT  (cytosol)
   Genes: D174_RS03610 and D174_RS03585 and D174_RS03505 and D174_RS05245

2. acetaldehyde:NAD+ oxidoreductase (CoA-acetylating) (rxn00171_c0), EC 1.2.1.10
   NAD + CoA + Acetaldehyde ⇌ NADH + Acetyl-CoA + H+  (cytosol)
   Genes: D174_RS03250

3. 3-(2-hydroxyphenyl)propanoate,NADH2:oxygen oxidoreductase(3-hydroxylating) (rxn02416_c0), EC 1.14.13.4
   NADH + O2 + H+ + Melilotate → H2O + NAD + 2,3-Dihydroxyphenylpropanoate  (cytosol)
   Genes: D174_RS02405

4. (S)-3-hydroxyacyl-CoA:NAD+ oxidoreductase (rxn04750_c0), EC 1.1.1.157, 1.1.1.35
   NAD + 4 H+ + (3S)-3-Hydroxyadipyl-CoA ⇌ NADH + 3-Oxoadipyl-CoA  (cytosol)
   Genes: D174_RS20730 and D174_RS22830 and D174_RS05195 and D174_RS01500

5. 4-hydroxy-2-oxopentanoate pyruvate-lyase (acetaldehyde-forming) (rxn00540_c0), EC 4.1.3.39
   Pyruvate + Acetaldehyde ⇌ 4-Hydroxy-2-oxovalerate  (cytosol)
   Genes: D174_RS23785 and D174_RS16580

6. (2E)-3-(3-hydroxyphenyl)prop-2-enoate,NADH:oxygen oxidoreductase (2-hydroxylating) (rxn04602_c0), EC 1.14.13.127
   NADH + O2 + H+ + 3-Coumaric acid → H2O + NAD + 2,3-dihydroxicinnamic acid  (cytosol)
   Genes: D174_RS02405

7. 2-oxopent-4-enoate hydratase (rxn01893_c0), EC 4.2.1.80
   H2O + Oxopent-4-enoate → 4-Hydroxy-2-oxovalerate  (cytosol)
   Genes: D174_RS23795 and D174_RS16590

8. 3-(3-hydroxyphenyl)propanoate,NADH:oxygen oxidoreductase (2-hydroxylating) (rxn04601_c0), EC 1.14.13.127
   NADH + O2 + H+ + Dihydro-3-coumaric acid → H2O + NAD + 2,3-Dihydroxyphenylpropanoate  (cytosol)
   Genes: D174_RS02405

9. L-Phenylalanine:2-oxoglutarate aminotransferase (rxn00493_c0), EC 2.6.1.1, 2.6.1.5, 2.6.1.57
   2-Oxoglutarate + L-Phenylalanine ⇌ L-Glutamate + Phenylpyruvate  (cytosol)
   Genes: D174_RS00220 and D174_RS13655